BiGGr 562_13960: Lipopolysaccharide Biosynthesis / Recycling
Organism: Escherichia coli (genome 562.13960)
22 reactions and 23 genes.
The model file names no subsystems; reactions are grouped by the subsystem or pathway that their identifiers have in BiGG, VMH, KEGG or MetaCyc, so a group may be only a fragment of its pathway.

1. Tetraacyldisaccharide 4'kinase (TDSK), EC 2.7.1.130
   ATP(4-) + 2,3,2',3'-tetrakis(3-hydroxytetradecanoyl)-alpha-D-glucosaminyl-1,6-beta-D-glucosamine 1-phosphate(2-) => ADP(3-) + hydron + lipid IVA(4-)  (cytosol)
   Genes: JNBFECAK_00965

2. D-glycero-D-manno-hepose 1-phosphate adenyltransferase (GMHEPAT), EC 2.7.7.70
   ATP(4-) + D-glycero-beta-D-manno-heptose 1-phosphate(2-) + hydron => ADP-D-glycero-beta-D-manno-heptose(2-) + diphosphate(3-)  (cytosol)
   Genes: JNBFECAK_03039

3. ADP-D-glycero-D-manno-heptose epimerase (AGMHE), EC 5.1.3.20
   ADP-D-glycero-beta-D-manno-heptose(2-) => ADP-L-glycero-beta-D-manno-heptose(2-)  (cytosol)
   Genes: JNBFECAK_03612

4. heptosyltransferase I (LPS core synthesis) (HEPT1), EC 2.4
   ADP-L-glycero-beta-D-manno-heptose(2-) + (Kdo)2-lipid A(6-) (E. coli) => ADP(3-) + hydron + heptosyl-(KDO)2-lipid A(6-)  (cytosol)
   Genes: JNBFECAK_03614

5. 3-deoxy-D-manno-octulosonic acid transferase (MOAT), EC 2.4.99.12
   CMP-3-deoxy-beta-D-manno-octulosonate(2-) + lipid IVA(4-) => cytidine 5'-monophosphate(2-) + hydron + (KDO)-lipid IVA(5-)  (cytosol)
   Genes: JNBFECAK_03626

6. 3-deoxy-D-manno-octulosonic acid transferase (MOAT2), EC 2.4.99.13
   CMP-3-deoxy-beta-D-manno-octulosonate(2-) + (KDO)-lipid IVA(5-) => cytidine 5'-monophosphate(2-) + hydron + (KDO)2-lipid IVA(6-)  (cytosol)
   Genes: JNBFECAK_03626

7. sedoheptulose 7-phosphate isomerase (S7PI), EC 5.3.1.28
   sedoheptulose 7-phosphate(2-) => D-glycero-D-manno-heptose 7-phosphate(2-)  (cytosol)
   Genes: JNBFECAK_00219

8. D-glycero-D-manno-heptose 7-phosphate kinase (GMHEPK)
   ATP(4-) + D-glycero-D-manno-heptose 7-phosphate(2-) => ADP(3-) + D-glycero-beta-D-manno-heptose 1,7-bisphosphate(4-) + hydron  (cytosol)
   Genes: JNBFECAK_03039

9. D-glycero-D-manno-heptose 1,7-bisphosphate phosphatase (GMHEPPA)
   D-glycero-beta-D-manno-heptose 1,7-bisphosphate(4-) + H2O => D-glycero-beta-D-manno-heptose 1-phosphate(2-) + phosphate  (cytosol)
   Genes: JNBFECAK_00196

10. 3-deoxy -D-manno-octulosonic -acid 8-phosphate synthase (KDOPS), EC 2.5.1.55
   aldehydo-D-arabinose 5-phosphate(2-) + H2O + phosphonatoenolpyruvate => 3-deoxy-alpha-D-manno-2-octulosonate-8-phosphate(3-) + phosphate  (cytosol)
   Genes: JNBFECAK_01238

11. 3-deoxy-manno-octulosonate-8-phosphatase (KDOPP), EC 3.1.3.45
   H2O + 3-deoxy-alpha-D-manno-2-octulosonate-8-phosphate(3-) => 3-deoxy-alpha-D-manno-oct-2-ulosonate + phosphate  (cytosol)
   Genes: JNBFECAK_03181

12. 3-deoxy-manno-octulosonate cytidylyltransferase (KDOCT2), EC 2.7.7.38
   CTP(4-) + 3-deoxy-alpha-D-manno-oct-2-ulosonate => CMP-3-deoxy-beta-D-manno-octulosonate(2-) + diphosphate(3-)  (cytosol)
   Genes: JNBFECAK_00968

13. UDP-3-O-acetylglucosamine deacetylase (UHGADA), EC 3.5.1.108
   H2O + UDP-3-O-[(3R)-3-hydroxytetradecanoyl]-N-acetylglucosamine(2-) => acetate + UDP-3-O-[(3R)-3-hydroxytetradecanoyl]-alpha-D-glucosamine(1-)  (cytosol)
   Genes: JNBFECAK_00093

14. lipid A transport via ABC system (periplasm) (LIPAabcpp)
   ATP(4-) [cytosol] + H2O [cytosol] + (Kdo)2-lipid A(6-) (E. coli) [cytosol] => ADP(3-) [cytosol] + hydron [cytosol] + (Kdo)2-lipid A(6-) (E. coli) [periplasm] + phosphate [cytosol]
   Genes: JNBFECAK_00964

15. lipid A transport via ABC system (periplasm to extracellular) (LIPAabctex)
   ATP(4-) [cytosol] + H2O [cytosol] + (Kdo)2-lipid A(6-) (E. coli) [periplasm] => ADP(3-) [cytosol] + hydron [cytosol] + (Kdo)2-lipid A(6-) (E. coli) [extracellular space] + phosphate [cytosol]
   Genes: JNBFECAK_04259 and JNBFECAK_04258 and JNBFECAK_03182 and JNBFECAK_03184 and JNBFECAK_03183 and JNBFECAK_00051 and JNBFECAK_00635

16. enterobacterial common antigen transferase (flippase, cytoplasm to periplasm) (ECAtpp)
   alpha-D-FucNAc4-(1->4)-beta-D-ManNAcA-(1->4)-D-GlcNAc-undecaprenyl diphosphate(3-) [cytosol] => alpha-D-FucNAc4-(1->4)-beta-D-ManNAcA-(1->4)-D-GlcNAc-undecaprenyl diphosphate(3-) [periplasm]
   Genes: JNBFECAK_03784

17. UDP-glucuronate C-4'' decarboxylase (UDPGDC), EC 1.1.1.305
   NAD(1-) + UDP-alpha-D-glucuronate(3-) => CO2 + NADH(2-) + UDP-beta-L-threo-pentopyranos-4-ulose(2-)  (cytosol)
   Genes: JNBFECAK_02256

18. UDP-4''-ketopentose:UDP-4-amino-4-deoxy-L-arabinose aminotransferase (UDPKAAT), EC 2.6.1.87
   L-glutamate(1-) + UDP-beta-L-threo-pentopyranos-4-ulose(2-) <=> 2-oxoglutarate(2-) + UDP-4-amino-4-deoxy-beta-L-arabinopyranose(1-)  (cytosol)
   Genes: JNBFECAK_02254

19. UDP-L-Ara4N formyltransferase (ULA4NFT), EC 2.1.2.13
   (6R)-10-formyltetrahydrofolate(2-) + UDP-4-amino-4-deoxy-beta-L-arabinopyranose(1-) => hydron + (6S)-5,6,7,8-tetrahydrofolate(2-) + UDP-4-deoxy-4-formamido-beta-L-arabinopyranose(2-)  (cytosol)
   Genes: JNBFECAK_02256

20. undecaprenyl phosphate transport (cytoplasm to periplasm) (UDCPPtppi)
   ditrans,polycis-undecaprenyl phosphate(2-) [periplasm] => ditrans,polycis-undecaprenyl phosphate(2-) [cytosol]

21. KDO(2)-lipid IV A transport via ABC system (periplasm to extracellular) (K2L4Aabctex)
   ATP(4-) [cytosol] + H2O [cytosol] + (KDO)2-lipid IVA(6-) [periplasm] => ADP(3-) [cytosol] + hydron [cytosol] + (KDO)2-lipid IVA(6-) [extracellular space] + phosphate [cytosol]
   Genes: JNBFECAK_04259 and JNBFECAK_04258 and JNBFECAK_03182 and JNBFECAK_03184 and JNBFECAK_03183 and JNBFECAK_00051 and JNBFECAK_00635

22. 3-hydroxybenzoyl-CoA thioesterase (3HBZCT)
   3-hydroxybenzoyl-CoA(4-) + H2O => 3-hydroxybenzoic acid + coenzyme A(4-)  (cytosol)
   Genes: JNBFECAK_00590

Genes: JNBFECAK_03626, JNBFECAK_00965, JNBFECAK_00968, JNBFECAK_00196, JNBFECAK_00219, JNBFECAK_03612, JNBFECAK_03039, JNBFECAK_01238, JNBFECAK_03181, JNBFECAK_00093, JNBFECAK_00964, JNBFECAK_03784, JNBFECAK_02256, JNBFECAK_02254, JNBFECAK_03614, JNBFECAK_04259, JNBFECAK_04258, JNBFECAK_03182, JNBFECAK_03184, JNBFECAK_03183, JNBFECAK_00051, JNBFECAK_00635, JNBFECAK_00590